AGORA2 Helicobacter pylori GAMchJs117Ai: Tryptophan metabolism
Organism: Helicobacter pylori GAMchJs117Ai
12 reactions and 18 genes.
Reactions are grouped by the subsystem they have in other AGORA2 strains.

1. Acetyl Coenzyme A C-Acetyltransferase (ACACT1r), EC 2.3.1.9
   2 Acetyl-CoA ⇌ Acetoacetyl-CoA + CoA  (cytoplasm)
   Genes: HMPREF1433_RS03390 or WP_025449906.1 or HMPREF1433_RS03390
   Rhea 21039; KEGG R00238; MetaNetX MNXR95194

2. anthranilate synthase (ANS), EC 4.1.3.27
   chorismate + L-glutamine → anthranilate + L-glutamate + H+ + Pyruvate  (cytoplasm)
   Genes: 1159061.3.1549_2.peg or 1159061.3.1550_1.peg
   MetaNetX MNXR32743

3. anthranilate phosphoribosyltransferase (ANPRT), EC 2.4.2.18
   anthranilate + 5-Phospho-alpha-D-ribose 1-diphosphate → Diphosphate + N-(5-Phospho-D-ribosyl)anthranilate  (cytoplasm)
   Genes: 1159061.3.1548_5.peg
   MetaNetX MNXR68365

4. phosphoribosylanthranilate isomerase (PRAI), EC 5.3.1.24
   N-(5-Phospho-D-ribosyl)anthranilate ⇌ 1-(2-Carboxyphenylamino)-1-deoxy-D-ribulose 5-phosphate  (cytoplasm)
   Genes: 1159061.3.1547_9_6.peg
   MetaNetX MNXR4422

5. indole-3-glycerol-phosphate synthase (IGPS), EC 4.1.1.48
   1-(2-Carboxyphenylamino)-1-deoxy-D-ribulose 5-phosphate + H+ → C-(3-Indolyl)-glycerol 3-phosphate + CO2 + H2O  (cytoplasm)
   Genes: 1159061.3.1547_9_6.peg
   MetaNetX MNXR3091

6. tryptophan synthase (indoleglycerol phosphate) (TRPS1), EC 4.2.1.20
   C-(3-Indolyl)-glycerol 3-phosphate + L-serine → Glyceraldehyde 3-phosphate + H2O + L-tryptophan  (cytoplasm)
   Genes: 1159061.3.1545_10.peg or 1159061.3.1546_11.peg
   MetaNetX MNXR7565

7. (1S,2R)-1-C-(indol-3-yl)glycerol 3-phosphate (TRPS3r), EC 4.2.1.20
   C-(3-Indolyl)-glycerol 3-phosphate ⇌ Glyceraldehyde 3-phosphate + Indole  (cytoplasm)
   Genes: (HMPREF1433_RS05380 and HMPREF1433_RS05375) or HMPREF1433_RS01975
   MetaNetX MNXR9546

8. tryptophan synthase (indole) (TRPS2), EC 4.2.1.122, 4.2.1.20
   Indole + L-serine → H2O + L-tryptophan  (cytoplasm)
   Genes: (HMPREF1433_RS05375 and HMPREF1433_RS05380) or HMPREF1433_RS01975

9. anthranilate synthase 2 (ANS2), EC 4.1.3.27
   chorismate + Ammonium → anthranilate + H2O + H+ + Pyruvate  (cytoplasm)
   Genes: HMPREF1433_RS05400 and HMPREF1433_RS05395
   MetaNetX MNXR81688

10. 5-(2-Formylethyl)-4,6-dihydroxypicolinate: NADP+ Oxidoreductase (FEDHPNTOR)
   5-(beta-Formylethyl)-4,6-dihydroxypicolinate + H2O + NADP+ ⇌ 5-(beta-Carboxyethyl)-4,6-dihydroxypicolinate + 2 H+ + NADPH  (cytoplasm)
   Genes: WP_001975525.1 or HMPREF1433_RS05200

11. 5-(2-Formylethyl)-4,6-dihydroxypicolinate: NAD+ Oxidoreductase (FEDHPOR)
   5-(beta-Formylethyl)-4,6-dihydroxypicolinate + H2O + NAD+ ⇌ 5-(beta-Carboxyethyl)-4,6-dihydroxypicolinate + 2 H+ + NADH  (cytoplasm)
   Genes: HMPREF1433_RS05200 or WP_001975525.1

12. Catalase (HMR_4227), EC 1.11.1.6
   2 3-hydroxyanthranilate + 4 O2 → Cinnavalininate + 2 Hydrogen peroxide + 4 H+ + 2 superoxide  (cytoplasm)
   Genes: WP_000247328.1 or HMPREF1433_RS04725 or HMPREF1433_RS04605
   KEGG R02670